soybeangeorge (diCenzo-Lab/011_2023_Soybean_FBA): lotaustralin biosynthesis
Organism: an organism or community that the file does not name
3 reactions and 7 genes.
The model file names no subsystems; reactions are grouped by the subsystem or pathway that their identifiers have in BiGG, VMH, KEGG or MetaCyc, so a group may be only a fragment of its pathway.

reaction | equation | compartment | EC | gene rule | PMID
R_RXN-9636_c: isoleucine N-monooxygenase | NADPH + oxygen + ILE c => NADP+ + H2O + N-hydroxy-L-isoleucine | cytosol | - | GN7V-45104 or GN7V-51724 or GN7V-55968 or GN7V-56262 or GN7V-57218 or GN7V-59522 or GN7V-61054 | -
R_RXN-9638_c: N-hydroxy-L-isoleucine N-monooxygenase | H+ + NADPH + oxygen + N-hydroxy-L-isoleucine => NADP+ + H2O + N,N-dihydroxy-L-isoleucine | cytosol | - | GN7V-45104 or GN7V-51724 or GN7V-55968 or GN7V-56262 or GN7V-57218 or GN7V-59522 or GN7V-61054 | -
R_RXN-9639_c: N,N-dihydroxy-L-isoleucine carboxy-lyase | H+ + N,N-dihydroxy-L-isoleucine => CO2 + (E)-2-methylbutanal oxime + H2O | cytosol | - | GN7V-51724 or GN7V-45104 or GN7V-57218 or GN7V-56262 or GN7V-55968 or GN7V-61054 or GN7V-59522 | -